A KEGG organism pathway
Organism: Cupriavidus sp. EM10 (Prokaryotes > Bacteria > Betaproteobacteria > Cupriavidus)
Genes are placed on KEGG's reference pathway by orthology. The organism may not use every step.
Only part of this genome's gene assignments is listed here.

Reaction sequence 1 (genes listed for only part of it):
(1) IMP => N6-(1,2-Dicarboxyethyl)-AMP. Reaction R01135.
(2) N6-(1,2-Dicarboxyethyl)-AMP => AMP. N6-(1,2-Dicarboxyethyl)-AMP <=> Fumarate + AMP (R01083, EC 4.3.2.2). Catalysed by adenylosuccinate lyase: purB (KLP38_14160).
(3) AMP <=> ADP. ATP + AMP <=> 2 ADP (R00127, EC 2.7.4.3). Catalysed by adenylate kinase: adk (KLP38_02695).
(4) ADP <=> ATP. ATP + NDP <=> ADP + Nucleoside triphosphate (R00331, EC 2.7.4.6). Catalysed by nucleoside-diphosphate kinase: ndk (KLP38_10250).

Reaction sequence 2 (genes listed for only part of it):
(1) AMP => IMP. Reaction R00181.
(2) IMP => Inosine. IMP + H2O <=> Inosine + Orthophosphate (R01126, EC 3.1.3.5). Catalysed by 5'/3'-nucleotidase: surE (KLP38_10290), surE (KLP38_26100).
(3) From the substrate of step 1: AMP => Adenosine. AMP + H2O <=> Adenosine + Orthophosphate (R00183, EC 3.1.3.5). Catalysed by 5'/3'-nucleotidase: surE.
(4) Adenosine => Inosine. Adenosine + H2O <=> Inosine + Ammonia (R01560, EC 3.5.4.4). Catalysed by purine-nucleoside/S-methyl-5'-thioadenosine phosphorylase / adenosine deaminase: pgeF (KLP38_06690).
(5) Inosine <=> Hypoxanthine. Inosine + Orthophosphate <=> Hypoxanthine + alpha-D-Ribose 1-phosphate (R01863, EC 2.4.2.1). Catalysed by purine-nucleoside/S-methyl-5'-thioadenosine phosphorylase / adenosine deaminase: pgeF.
(6) Hypoxanthine => Xanthine. Hypoxanthine + NAD+ + H2O <=> Xanthine + NADH + H+ (R01768, EC 1.17.1.4). Catalysed by xanthine dehydrogenase YagS FAD-binding subunit: KLP38_23850.
(7) Xanthine => Urate. Xanthine + NAD+ + H2O <=> Urate + NADH + H+ (R02103, EC 1.17.1.4). Catalysed by xanthine dehydrogenase YagS FAD-binding subunit: KLP38_23850.

Reaction sequence 3 (genes listed for only part of it):
(1) ADP => dADP. Reaction R02017.
(2) dADP <=> dATP. ATP + dADP <=> ADP + dATP (R01137, EC 2.7.4.6). Catalysed by nucleoside-diphosphate kinase: ndk.
(3) New starting compound: GDP => dGDP. Reaction R02019.
(4) dGDP <=> dGTP. ATP + dGDP <=> ADP + dGTP (R01857, EC 2.7.4.6). Catalysed by nucleoside-diphosphate kinase: ndk.
(5) New starting compound: CDP => dCDP. Reaction R02024.
(6) dCDP <=> dCTP. ATP + dCDP <=> ADP + dCTP (R02326, EC 2.7.4.6). Catalysed by nucleoside-diphosphate kinase: ndk.
(7) New starting compound: UDP <=> dUDP. Reaction R02018.
(8) dUDP <=> dUTP. ATP + dUDP <=> ADP + dUTP (R02331, EC 2.7.4.6). Catalysed by nucleoside-diphosphate kinase: ndk.

Reaction sequence 4 (genes listed for only part of it):
(1) UDP <=> dUDP. Reaction R02018.
(2) dUDP <=> dUTP. Reaction R02331 (ndk), as in step 8 of reaction sequence 3.
(3) dUTP => dUMP. dUTP + H2O <=> dUMP + Diphosphate (R02100, EC 3.6.1.23). Catalysed by dUTP diphosphatase: dut (KLP38_13810).
(4) dUMP => dTMP. Reaction R02101 or R06613.
(5) dTMP => dTDP. ATP + dTMP <=> ADP + dTDP (R02094, EC 2.7.4.9). Catalysed by dTMP kinase: tmk (KLP38_07580).
(6) dTDP <=> dTTP. ATP + dTDP <=> ADP + dTTP (R02093, EC 2.7.4.6). Catalysed by nucleoside-diphosphate kinase: ndk.

Reaction sequence 5 (genes listed for only part of it):
(1) IMP => Xanthosine 5'-phosphate. IMP + NAD+ + H2O <=> Xanthosine 5'-phosphate + NADH + H+ (R01130, EC 1.1.1.205). Catalysed by IMP dehydrogenase: guaB (KLP38_08865).
(2) Xanthosine 5'-phosphate => GMP. Reaction R01230 or R01231.
(3) GMP <=> GDP. ATP + GMP <=> ADP + GDP (R00332, EC 2.7.4.8). Catalysed by guanylate kinase: gmk (KLP38_03995).
(4) GDP <=> GTP. ATP + GDP <=> ADP + GTP (R00330, EC 2.7.4.6). Catalysed by nucleoside-diphosphate kinase: ndk.

Reaction sequence 6 (genes listed for only part of it):
(1) UMP <=> UDP. ATP + UMP <=> ADP + UDP (R00158, EC 2.7.4.22). Catalysed by uridylate kinase: pyrH (KLP38_08985).
(2) UDP <=> UTP. ATP + UDP <=> ADP + UTP (R00156, EC 2.7.4.6). Catalysed by nucleoside-diphosphate kinase: ndk.
(3) UTP => CTP. Reaction R00571 or R00573.
(4) CTP <=> CDP. ATP + CDP <=> ADP + CTP (R00570, EC 2.7.4.6). Catalysed by nucleoside-diphosphate kinase: ndk.

Reaction sequence 7:
(1) GMP => Guanosine. GMP + H2O <=> Guanosine + Orthophosphate (R01227, EC 3.1.3.5). Catalysed by 5'/3'-nucleotidase: surE.
(2) Guanosine <=> Guanine. Guanosine + Orthophosphate <=> Guanine + alpha-D-Ribose 1-phosphate (R02147, EC 2.4.2.1). Catalysed by purine-nucleoside/S-methyl-5'-thioadenosine phosphorylase / adenosine deaminase: pgeF.
(3) Guanine => Xanthine. Guanine + H2O <=> Xanthine + Ammonia (R01676, EC 3.5.4.3). Catalysed by guanine deaminase: guaD (KLP38_04240).
(4) Xanthine => Urate. Reaction R02103 (KLP38_23850), as in step 7 of reaction sequence 2.

Further reactions:
Adenine <=> AMP. AMP + Diphosphate <=> Adenine + 5-Phospho-alpha-D-ribose 1-diphosphate (R00190, EC 2.4.2.7). Catalysed by adenine phosphoribosyltransferase: KLP38_01670.
dGMP => Deoxyguanosine. dGMP + H2O <=> Deoxyguanosine + Orthophosphate (R01968, EC 3.1.3.5). Catalysed by 5'/3'-nucleotidase: surE.
dGMP <=> dGDP. ATP + dGMP <=> ADP + dGDP (R02090, EC 2.7.4.8). Catalysed by guanylate kinase: gmk.
Uracil => UMP. UMP + Diphosphate <=> Uracil + 5-Phospho-alpha-D-ribose 1-diphosphate (R00966, EC 2.4.2.9). Catalysed by uracil phosphoribosyltransferase: upp (KLP38_03845), upp (KLP38_17755); pyrimidine operon attenuation protein / uracil phosphoribosyltransferase: pyrR (KLP38_13245).
UMP => Uridine. UMP + H2O <=> Uridine + Orthophosphate (R00963, EC 3.1.3.5). Catalysed by 5'/3'-nucleotidase: surE.
CMP => Cytidine. CMP + H2O <=> Cytidine + Orthophosphate (R00511, EC 3.1.3.5). Catalysed by 5'/3'-nucleotidase: surE.
CMP <=> CDP. ATP + CMP <=> ADP + CDP (R00512, EC 2.7.4.25). Catalysed by CMP/dCMP kinase: cmk (KLP38_03540).
dUMP => dUDP. ATP + dUMP <=> ADP + dUDP (R02098, EC 2.7.4.9). Catalysed by dTMP kinase: tmk.
dUMP => Deoxyuridine. dUMP + H2O <=> Deoxyuridine + Orthophosphate (R02102, EC 3.1.3.5). Catalysed by 5'/3'-nucleotidase: surE.
dCMP => Deoxycytidine. dCMP + H2O <=> Deoxycytidine + Orthophosphate (R01664, EC 3.1.3.5). Catalysed by 5'/3'-nucleotidase: surE.
dCMP <=> dCDP. ATP + dCMP <=> ADP + dCDP (R01665, EC 2.7.4.25). Catalysed by CMP/dCMP kinase: cmk.
dTMP => Thymidine. dTMP + H2O <=> Thymidine + Orthophosphate (R01569, EC 3.1.3.5). Catalysed by 5'/3'-nucleotidase: surE.
dTTP => dTMP. dTTP + H2O <=> dTMP + Diphosphate (R11323, EC 3.6.1.-). Catalysed by nucleoside triphosphate pyrophosphatase: maf (KLP38_03800).
Adenosine <=> AMP. ATP + Adenosine <=> ADP + AMP (R00185, EC 2.7.1.20). Catalysed by adenosine kinase: KLP38_14445.
Adenosine <=> Adenine. Adenosine + Orthophosphate <=> Adenine + alpha-D-Ribose 1-phosphate (R01561, EC 2.4.2.1). Catalysed by purine-nucleoside/S-methyl-5'-thioadenosine phosphorylase / adenosine deaminase: pgeF.
Xanthosine 5'-phosphate => Xanthosine. Xanthosine 5'-phosphate + H2O <=> Xanthosine + Orthophosphate (R02719, EC 3.1.3.5). Catalysed by 5'/3'-nucleotidase: surE.
UTP => UMP. UTP + H2O <=> UMP + Diphosphate (R00662, EC 3.6.1.-). Catalysed by nucleoside triphosphate pyrophosphatase: maf.
CTP => CMP. CTP + H2O <=> CMP + Diphosphate (R00515, EC 3.6.1.-). Catalysed by nucleoside triphosphate pyrophosphatase: maf.
XTP => Xanthosine 5'-phosphate. XTP + H2O <=> Xanthosine 5'-phosphate + Diphosphate (R02720, EC 3.6.1.66). Catalysed by XTP/dITP diphosphohydrolase: rdgB (KLP38_03970).
dIDP <=> dITP. ATP + dIDP <=> ADP + dITP (R03530, EC 2.7.4.6). Catalysed by nucleoside-diphosphate kinase: ndk.
dITP => 2'-Deoxyinosine 5'-phosphate. dITP + H2O <=> 2'-Deoxyinosine 5'-phosphate + Diphosphate (R03531, EC 3.6.1.66). Catalysed by XTP/dITP diphosphohydrolase: rdgB.
2'-Deoxyinosine 5'-phosphate => Deoxyinosine. 2'-Deoxyinosine 5'-phosphate + H2O <=> Deoxyinosine + Orthophosphate (R12958, EC 3.1.3.5). Catalysed by 5'/3'-nucleotidase: surE.
IDP <=> ITP. ATP + IDP <=> ADP + ITP (R00722, EC 2.7.4.6). Catalysed by nucleoside-diphosphate kinase: ndk.
dAMP <=> dADP. ATP + dAMP <=> ADP + dADP (R01547, EC 2.7.4.3). Catalysed by adenylate kinase: adk.
dAMP => Deoxyadenosine. dAMP + H2O <=> Deoxyadenosine + Orthophosphate (R02088, EC 3.1.3.5). Catalysed by 5'/3'-nucleotidase: surE.

This pathway is Nucleotide metabolism - Cupriavidus sp. EM10.
KEGG pathway cupe01232
Class: Pathway map

Modules complete in this genome:
Adenine ribonucleotide biosynthesis, IMP => ADP,ATP (M00049)
